Path2Models BMID000000141643: Streptomycin biosynthesis
Organism: Mycobacterium bovis (strain BCG / Tokyo 172 / ATCC 35737 / TMC 1019)
8 reactions and 18 genes.
The model assigns no subsystems; reactions are grouped by the KEGG pathway of their KEGG reaction, so a group may be only a fragment of its pathway. Arrows are two-way because the pipeline did not curate directions.

- H(+) + beta-D-glucose 6-phosphate(2-) + ADP ⇌ ATP + D-glucopyranose in the intracellular. ATP:D-glucose 6-phosphotransferase (EC 2.7.1.1, 2.7.1.2), encoded by JTY_0669.
- beta-D-glucose 6-phosphate(2-) ⇌ 1D-myo-inositol 3-phosphate(2-) in the intracellular. 1D-myo-inositol-3-phosphate lyase (isomerizing) (EC 5.5.1.4), encoded by JTY_0047 or MetaCyc_GHDN_50_MONOMER.
- H2O + 1D-myo-inositol 3-phosphate(2-) ⇌ myo-inositol + phosphate in the intracellular. 1D-myo-Inositol 3-phosphate phosphohydrolase (EC 3.1.3.25), encoded by JTY_1617 or JTY_2708 or MetaCyc_GHDN_1638_MONOMER.
- H(+) + dTDP-4-dehydro-6-deoxy-L-mannose(2-) + NADPH ⇌ NADP(+) + dTDP-6-deoxy-beta-L-mannose in the intracellular. dTDP-6-deoxy-L-talose:NADP+ 4-oxidoreductase (EC 1.1.1.133, 1.1.1.134), encoded by JTY_3291 or MetaCyc_GHDN_3328_MONOMER.
- dTDP-4-dehydro-6-deoxy-L-mannose(2-) ⇌ dTDP-4-dehydro-6-deoxy-alpha-D-glucose in the intracellular. dTDP-4-dehydro-6-deoxy-D-glucose 3,5-epimerase (EC 5.1.3.13), encoded by JTY_3530 or MetaCyc_GHDN_3567_MONOMER.
- H2O + dTDP-4-dehydro-6-deoxy-alpha-D-glucose ⇌ dTDP-alpha-D-glucose in the intracellular. dTDPglucose 4,6-hydro-lyase (EC 4.2.1.46), encoded by JTY_3529 or JTY_3848 or MetaCyc_GHDN_3566_MONOMER or MetaCyc_GHDN_3570_MONOMER or MetaCyc_GHDN_3891_MONOMER.
- H(+) + diphosphate(3-) + dTDP-alpha-D-glucose ⇌ H(+) + dTTP(3-) + alpha-D-glucose 1-phosphate(2-) in the intracellular. dTTP:alpha-D-glucose-1-phosphate thymidylyltransferase (EC 2.7.7.24, 2.7.7.33), encoded by JTY_0343 or MetaCyc_GHDN_347_MONOMER.
- beta-D-glucose 6-phosphate(2-) ⇌ alpha-D-glucose 1-phosphate(2-) in the intracellular. alpha-D-Glucose 1-phosphate 1,6-phosphomutase (EC 5.4.2.2, 5.4.2.5), encoded by JTY_3088.